Sulfur metabolism in Bacteroides sp. An19 & An51A & An269 & An279 & CAG:702 (metagenomic species pangenome msp_0349)
Subsystem of Gut microbiome atlas model msp_0349, a genome-scale metabolic model of Bacteroides sp. An19 & An51A & An269 & An279 & CAG:702 (metagenomic species pangenome msp_0349). It holds 5 reactions.
The model file names no subsystems; reactions are grouped by the subsystem or pathway that their identifiers have in BiGG, VMH, KEGG or MetaCyc, so a group may be only a fragment of its pathway.

- H2O + 3-phosphoadenylylsulfate => Phosphate + H+ + APS in the cytosol. 3'-Phospho-5'-adenylyl sulfate 3'(2')-phosphohydrolase (EC 3.1.3.7), no gene assigned.
- H2O + O2 + S => H+ + Sulfite in the cytosol. Sulfur:oxygen oxidoreductase (EC 1.13.11.18), no gene assigned.
- 3 NADPH + 4 H+ + Sulfite => 3 H2O + 3 NADP + H2S in the cytosol. hydrogen-sulfide:NADP+ oxidoreductase (EC 1.8.1.2, 1.8.2.2), no gene assigned.
- Sulfite + Thiocyanate => HCN + H2S2O3 in the cytosol. thiosulfate:cyanide sulfurtranserase (EC 2.8.1.1), no gene assigned.
- O2 + FMNH2 + Alkanesulfonate => H2O + FMN + Sulfite + RCHO in the cytosol. alkanesulfonate, reduced-FMN:oxygen oxidoreductase (EC 1.14.14.5), no gene assigned.